One subsystem of Path2Models BMID000000141802, a genome-scale metabolic model of Yersinia pestis KIM10+: 2 reactions and 2 genes.
The model assigns no subsystems; reactions are grouped by the KEGG pathway of their KEGG reaction, so a group may be only a fragment of its pathway. Arrows are two-way because the pipeline did not curate directions.

- H2O + dTDP-4-dehydro-6-deoxy-alpha-D-glucose <-> dTDP-alpha-D-glucose in the intracellular. dTDPglucose 4,6-hydro-lyase (EC 4.2.1.46), encoded by y0366.
- H(+) + diphosphate(3-) + dTDP-alpha-D-glucose <-> H(+) + dTTP(3-) + alpha-D-glucose 1-phosphate(2-) in the intracellular. dTTP:alpha-D-glucose-1-phosphate thymidylyltransferase (EC 2.7.7.24, 2.7.7.33), encoded by y0367.

Genes: y0366, y0367

Subsystem: Polyketide sugar unit biosynthesis